# Cardiolipin Biosynthesis CL(10:0/15:1(9Z)/16:0/25:1(11Z)) (PW005067)

Organism: Saccharomyces cerevisiae S288C
Source: YMDB

## Reactions of these enzymes among the pathway's metabolites
1. PA(10:0/15:1(9Z)) + Hydrogen Ion + Cytidine triphosphate => Pyrophosphate + CDP-DG(10:0/15:1(9Z)); enzyme: Phosphatidate cytidylyltransferase (CDS1), Phosphatidate cytidylyltransferase, mitochondrial (TAM41)
2. CDP-DG(10:0/15:1(9Z)) + Glycerol 3-phosphate => PGP(16:0/16:0) + Hydrogen Ion + Cytidine monophosphate; enzyme: CDP-diacylglycerol--glycerol-3-phosphate 3-phosphatidyltransferase (PGS1)
3. PGP(16:0/16:0) + water => phosphate + PG(16:0/16:0); enzyme: Phosphatidylglycerophosphatase GEP4, mitochondrial (GEP4)
4. PG(16:0/16:0) + CDP-DG(16:0/25:1(11Z)) => Cytidine monophosphate + Hydrogen Ion + CL(10:0/15:1(9Z)/16:0/25:1(11Z)); enzyme: Cardiolipin synthase (CRD1)
5. CL(10:0/15:1(9Z)/16:0/25:1(11Z)) => 1-MLCL(0:0/16:0/16:0/16:0); enzyme: Cld1p (N1P9W4)
6. 2-MLCL(16:0/16:0/16:0/0:0) => CL(10:0/15:1(9Z)/16:0/25:1(11Z)); enzyme: Taz1p (N1NWI7)

## Proteins
Probable 1-acyl-sn-glycerol-3-phosphate acyltransferase (SLC1, YDL052C, P33333); Glycerol-3-phosphate O-acyltransferase 1 (GPT1, YBL011W, P32784); Glycerol-3-phosphate O-acyltransferase 2 (GPT2, YKR067W, P36148); Lysophospholipid acyltransferase (ALE1, YOR175C, Q08548); CDP-diacylglycerol--glycerol-3-phosphate 3-phosphatidyltransferase (PGS1, YCL004W, P25578); Phosphatidate cytidylyltransferase (CDS1, YBR029C, P38221); Cardiolipin synthase (CRD1, YDL142C, Q07560); Lipase 5 (TGL5, YOR081C, Q12043); Lipase 4 (TGL4, YKR089C, P36165); Phosphatidylglycerophosphatase GEP4, mitochondrial (GEP4, YHR100C, P38812); Taz1p (N1NWI7); Cld1p (N1P9W4); Mitochondrial distribution and morphology protein 35 (MDM35, YKL053C-A, O60200); Mitochondrial distribution and morphology protein 10 (MDM10, YAL010C, P18409); Maintenance of mitochondrial morphology protein 1 (MMM1, YLL006W, P41800); Mitochondrial distribution and morphology protein 34 (MDM34, YGL219C, P53083); Phosphatidate cytidylyltransferase, mitochondrial (TAM41, YGR046W, P53230); Protein UPS1, mitochondrial (UPS1, YLR193C, Q05776); Lysophosphatidic acid:oleoyl-CoA acyltransferase 1 (LOA1, YPR139C, Q06508); Mitochondrial distribution and morphology protein 12 (MDM12, YOL009C, Q92328)

## Metabolites
Coenzyme A; Glycerol 3-phosphate; Pyrophosphate; LPA(16:0/0:0); Cytidine triphosphate; Palmityl-CoA; Dihydroxyacetone phosphate; Cytidine monophosphate; NADPH; NADP; hexadec-2-enoyl-CoA; palmitoyl-CoA; hydron; water; phosphate; PA(16:0/16:1(9Z)); CL(10:0/15:1(9Z)/16:0/25:1(11Z)); 1-MLCL(0:0/16:0/16:0/16:0); 2-MLCL(16:0/16:0/16:0/0:0); CDP-DG(10:0/15:1(9Z)); CDP-DG(16:0/25:1(11Z)); PA(10:0/15:1(9Z)); PGP(16:0/16:0); PG(16:0/16:0); Glycerone phosphate